One subsystem of bin_101 (msysbio/microbetag), a genome-scale metabolic model of an organism or community that the file does not name: 7 reactions and 4 genes.
The model file names no subsystems; reactions are grouped by the subsystem or pathway that their identifiers have in BiGG, VMH, KEGG or MetaCyc, so a group may be only a fragment of its pathway.

1. 3-hydroxyacyl-CoA dehydratase (3-hydroxyisobutyryl-CoA) (mitochondria), EC 4.2.1.17
   2-Methylprop-2-enoyl-CoA + H2O => (S)-3-Hydroxyisobutyryl-CoA  (cytosol)

2. 2 Methylprop 2 enoyl CoA  2 Methylbut 2 enoyl CoA, EC 4.2.1.17
   Trans-2-Methylbut-2-enoyl-CoA + H2O => (S)-3-Hydroxy-2-methylbutyryl-CoA  (cytosol)
   Genes: c_000000070894_103_876__

3. 3 hydroxyacyl CoA dehydrogenase  2 Methylacetoacetyl CoA, EC 1.1.1.178, 1.1.1.35
   (S)-3-Hydroxy-2-methylbutyryl-CoA + NAD+ <=> 2-Methyl-3-acetoacetyl-CoA + H+ + NADH  (cytosol)
   Genes: c_000000020401_14437_15165__

4. 2-Methylacetyl-CoA thiolase, EC 2.3.1.16, 2.3.1.9
   2-Methyl-3-acetoacetyl-CoA + CoA => Acetyl-CoA + Propanoyl-CoA  (cytosol)
   Genes: c_000000070894_893_2176__

5. 2-oxoisovalerate dehydrogenase (acylating; 4-methyl-2-oxopentaoate), EC 1.2.1.25
   4-Methyl-2-oxopentanoate + CoA + NAD+ <=> CO2 + Isovaleryl-CoA + NADH  (cytosol)
   Genes: c_000000013375_4116_5525__

6. 2-oxoisovalerate dehydrogenase (acylating; 3-methyl-2-oxobutanoate), EC 1.2.1.25
   3-Methyl-2-oxobutanoate + CoA + NAD+ => CO2 + Isobutyryl-CoA + NADH  (cytosol)
   Genes: c_000000013375_4116_5525__

7. 2-oxoisovalerate dehydrogenase (acylating; 3-methyl-2-oxopentanoate), EC 1.2.1.25
   (S)-3-Methyl-2-oxopentanoate + CoA + NAD+ => 2-Methylbutanoyl-CoA + CO2 + NADH  (cytosol)
   Genes: c_000000013375_4116_5525__

Genes: c_000000070894_103_876__, c_000000020401_14437_15165__, c_000000070894_893_2176__, c_000000013375_4116_5525__

Subsystem: Valine, leucine and isoleucine degradation